Lactobacillus casei strain W16 (Tjmoutinho/Lactobacillus): Cysteine and methionine metabolism
Organism: Lacticaseibacillus casei
8 reactions and 11 genes.
The model file names no subsystems; reactions are grouped by the subsystem or pathway that their identifiers have in BiGG, VMH, KEGG or MetaCyc, so a group may be only a fragment of its pathway.

1. Methylthioadenosine methylthioribohydrolase (rxn01021_c), EC 3.2.2.16, 3.2.2.9
   H2O + 5-Methylthioadenosine <=> Adenine + 5-Methylthio-D-ribose  (cytosol)
   Genes: 1582__SBML_DOTUSBML_DOT__peg_._699 and 1582__SBML_DOTUSBML_DOT__peg_._699

2. S-Adenosyl-L-homocysteine homocysteinylribohydrolase (rxn00143_c), EC 3.2.2.9
   H2O + S-Adenosyl-homocysteine <=> Adenine + S-Ribosylhomocysteine  (cytosol)
   Genes: 1582__SBML_DOTUSBML_DOT__peg_._699 and 1582__SBML_DOTUSBML_DOT__peg_._699

3. 5-Methyltetrahydropteroyltri-L-glutamate:L-homocysteine S-methyltransferase (rxn03052_c), EC 2.1.1.14
   Homocysteine + 5-Methyltetrahydropteroyltri-L-glutamate <=> L-Methionine + Tetrahydropteroyltri-L-glutamate  (cytosol)
   Genes: 1582__SBML_DOTUSBML_DOT__peg_._2526

4. ATP:L-methionine S-adenosyltransferase (rxn00126_c), EC 2.5.1.6
   H2O + ATP + L-Methionine => Phosphate + PPi + S-Adenosyl-L-methionine + H+  (cytosol)
   Genes: 1582__SBML_DOTUSBML_DOT__peg_._543

5. 3-Mercaptolactate:NAD+ oxidoreductase (rxn02228_c), EC 1.1.1.27
   NAD + 3-Mercaptolactate <=> NADH + H+ + Mercaptopyruvate  (cytosol)
   Genes: 1582__SBML_DOTUSBML_DOT__peg_._1464 or 1582__SBML_DOTUSBML_DOT__peg_._1828 or 1582__SBML_DOTUSBML_DOT__peg_._722 or 1582__SBML_DOTUSBML_DOT__peg_._794

6. Succinyl-CoA:L-homoserine O-succinyltransferase (rxn01304_c), EC 2.3.1.46
   Succinyl-CoA + L-Homoserine => CoA + O-Succinyl-L-homoserine  (cytosol)
   Genes: 1582__SBML_DOTUSBML_DOT__peg_._1886

7. O3-acetyl-L-serine:hydrogen-sulfide 2-amino-2-carboxyethyltransferase (rxn00649_c), EC 2.5.1.47, 2.5.1.65
   H2S + O-Acetyl-L-serine => Acetate + L-Cysteine  (cytosol)
   Genes: 1582__SBML_DOTUSBML_DOT__peg_._1885

8. L-Cysteine hydrogen-sulfide-lyase (deaminating; pyruvate-forming) (rxn00566_c), EC 4.1.99.1, 4.4.1.1, 4.4.1.28
   H2O + L-Cysteine => NH3 + Pyruvate + H+ + H2S  (cytosol)
   Genes: 1582__SBML_DOTUSBML_DOT__peg_._2671 or 1582__SBML_DOTUSBML_DOT__peg_._560